# Microbial metabolism in diverse environments - Dendrobium catenatum (part 1 of 2)
KEGG pathway dct01120
Organism: Dendrobium catenatum (Eukaryotes > Plants > Monocots > Orchid family)
Projected from a reference pathway through KEGG orthologs, so not all of it need apply to this organism.
Class: Pathway map

[Reductive pentose phosphate cycle (Calvin cycle) (module M00165, complete in this genome)]
(1) CO2 + D-Ribulose 1,5-bisphosphate <=> 3-Phospho-D-glycerate. D-Ribulose 1,5-bisphosphate + CO2 + H2O <=> 2 3-Phospho-D-glycerate (R00024, EC 4.1.1.39). Catalysed by ribulose-bisphosphate carboxylase large chain: 110095737, rbcL (36482811); ribulose-bisphosphate carboxylase small chain: 110093044, 110109052, 110109053.
(2) 3-Phospho-D-glycerate <=> 3-Phospho-D-glyceroyl phosphate. ATP + 3-Phospho-D-glycerate <=> ADP + 3-Phospho-D-glyceroyl phosphate (R01512, EC 2.7.2.3). Catalysed by phosphoglycerate kinase: 110096589, 110098427, 110102223, 110112229.
(3) 3-Phospho-D-glyceroyl phosphate <=> D-Glyceraldehyde 3-phosphate. D-Glyceraldehyde 3-phosphate + Orthophosphate + NAD+ <=> 3-Phospho-D-glyceroyl phosphate + NADH + H+ (R01061, EC 1.2.1.12). Catalysed by glyceraldehyde 3-phosphate dehydrogenase (phosphorylating): 110096685, 110109552. Alternatively: D-Glyceraldehyde 3-phosphate + Orthophosphate + NADP+ <=> 3-Phospho-D-glyceroyl phosphate + NADPH + H+ (R01063, EC 1.2.1.13). Catalysed by glyceraldehyde-3-phosphate dehydrogenase (NADP+) (phosphorylating): 110100469, 110101371.
(4) D-Glyceraldehyde 3-phosphate <=> Glycerone phosphate (R01015, EC 5.3.1.1). Catalysed by triosephosphate isomerase (TIM): 110099935, 110104302, 110108890.
(5) D-Glyceraldehyde 3-phosphate + Glycerone phosphate <=> D-Fructose 1,6-bisphosphate. D-Fructose 1,6-bisphosphate <=> Glycerone phosphate + D-Glyceraldehyde 3-phosphate (R01068, EC 4.1.2.13). Catalysed by fructose-bisphosphate aldolase, class I: 110097108, 110097201, 110104806, 110107472, 110114646.
(6) D-Fructose 1,6-bisphosphate <=> D-Fructose 6-phosphate. D-Fructose 1,6-bisphosphate + H2O <=> D-Fructose 6-phosphate + Orthophosphate (R00762, EC 3.1.3.11). Catalysed by fructose-1,6-bisphosphatase I: 110101208, 110103117, 110114107.
(7) D-Fructose 6-phosphate + D-Glyceraldehyde 3-phosphate <=> D-Erythrose 4-phosphate + D-Xylulose 5-phosphate (R01067, EC 2.2.1.1). Catalysed by transketolase: 110100579, 110106790, 110115773.
(8) D-Erythrose 4-phosphate + Glycerone phosphate <=> Sedoheptulose 1,7-bisphosphate. Sedoheptulose 1,7-bisphosphate <=> Glycerone phosphate + D-Erythrose 4-phosphate (R01829, EC 4.1.2.13). Catalysed by fructose-bisphosphate aldolase, class I: 110097108, 110097201, 110104806, 110107472, 110114646.
(9) From the product of step 7: D-Erythrose 4-phosphate + D-Fructose 6-phosphate <=> Sedoheptulose 7-phosphate + D-Glyceraldehyde 3-phosphate. Sedoheptulose 7-phosphate + D-Glyceraldehyde 3-phosphate <=> D-Erythrose 4-phosphate + D-Fructose 6-phosphate (R08575, EC 2.2.1.2). Catalysed by transaldolase: 110096380, 110114914.
(10) From the product of step 8: Sedoheptulose 1,7-bisphosphate <=> Sedoheptulose 7-phosphate. Sedoheptulose 1,7-bisphosphate + H2O <=> Sedoheptulose 7-phosphate + Orthophosphate (R01845, EC 3.1.3.37). Catalysed by sedoheptulose-bisphosphatase: 110108454.
(11) Sedoheptulose 7-phosphate + D-Glyceraldehyde 3-phosphate <=> D-Ribose 5-phosphate + D-Xylulose 5-phosphate (R01641, EC 2.2.1.1). Catalysed by transketolase: 110100579, 110106790, 110115773.
(12) D-Ribose 5-phosphate <=> D-Ribulose 5-phosphate (R01056, EC 5.3.1.6). Catalysed by ribose 5-phosphate isomerase A: 110093699, 110098574, 110100592, 110103615.
(13) From the product of step 11: D-Xylulose 5-phosphate <=> D-Ribulose 5-phosphate. D-Ribulose 5-phosphate <=> D-Xylulose 5-phosphate (R01529, EC 5.1.3.1). Catalysed by ribulose-phosphate 3-epimerase: 110101448, 110108613.
(14) D-Ribulose 5-phosphate <=> D-Ribulose 1,5-bisphosphate. ATP + D-Ribulose 5-phosphate <=> ADP + D-Ribulose 1,5-bisphosphate (R01523, EC 2.7.1.19). Catalysed by phosphoribulokinase: 110115179.

[Pentose phosphate pathway (Pentose phosphate cycle) (module M00004, complete in this genome)]
(1) beta-D-Glucose 6-phosphate <=> D-Glucono-1,5-lactone 6-phosphate. beta-D-Glucose 6-phosphate + NADP+ <=> D-Glucono-1,5-lactone 6-phosphate + NADPH + H+ (R02736, EC 1.1.1.363, 1.1.1.49). Catalysed by glucose-6-phosphate 1-dehydrogenase: 110094568, 110104442, 110114956. Alternatively: beta-D-Glucose 6-phosphate + NAD+ <=> D-Glucono-1,5-lactone 6-phosphate + NADH + H+ (R10907, EC 1.1.1.363). Catalysed by glucose-6-phosphate 1-dehydrogenase: 110094568, 110104442, 110114956.
(2) D-Glucono-1,5-lactone 6-phosphate <=> 6-Phospho-D-gluconate. D-Glucono-1,5-lactone 6-phosphate + H2O <=> 6-Phospho-D-gluconate (R02035, EC 3.1.1.31). Catalysed by 6-phosphogluconolactonase: 110095598, 110096242, 110103355, 110114084.
(3) 6-Phospho-D-gluconate <=> D-Ribulose 5-phosphate. 6-Phospho-D-gluconate + NADP+ <=> D-Ribulose 5-phosphate + CO2 + NADPH + H+ (R01528, EC 1.1.1.44). Catalysed by 6-phosphogluconate dehydrogenase: 110115152, 110115606. Alternatively: 6-Phospho-D-gluconate + NAD+ <=> D-Ribulose 5-phosphate + CO2 + NADH + H+ (R10221, EC 1.1.1.343). Catalysed by 6-phosphogluconate dehydrogenase: 110115152, 110115606.
(4) D-Ribulose 5-phosphate <=> D-Xylulose 5-phosphate. Reaction R01529 (110101448, 110108613), as in step 13 of module M00165.
(5) From the product of step 3: D-Ribulose 5-phosphate <=> D-Ribose 5-phosphate. Reaction R01056 (110093699, 110098574, 110100592, 110103615), as in step 12 of module M00165.
(6) D-Ribose 5-phosphate + D-Xylulose 5-phosphate <=> Sedoheptulose 7-phosphate + D-Glyceraldehyde 3-phosphate. Reaction R01641 (110100579, 110106790, 110115773), as in step 11 of module M00165.
(7) Sedoheptulose 7-phosphate + D-Glyceraldehyde 3-phosphate <=> D-Erythrose 4-phosphate + D-Fructose 6-phosphate. Reaction R08575 (110096380, 110114914), as in step 9 of module M00165.
(8) D-Erythrose 4-phosphate + D-Xylulose 5-phosphate <=> D-Fructose 6-phosphate + D-Glyceraldehyde 3-phosphate. Reaction R01067 (110100579, 110106790, 110115773), as in step 7 of module M00165.
(9) D-Fructose 6-phosphate <=> alpha-D-Glucose 6-phosphate. alpha-D-Glucose 6-phosphate <=> D-Fructose 6-phosphate (R13199, EC 5.3.1.9). Catalysed by glucose-6-phosphate isomerase: 110097894, 110113166.
(10) alpha-D-Glucose 6-phosphate <=> beta-D-Glucose 6-phosphate (R02739, EC 5.1.3.15, 5.3.1.9). Catalysed by glucose-6-phosphate 1-epimerase: 110093790, 110095795, 110099375, 110100652, 110101877, 110105562; glucose-6-phosphate isomerase: 110097894, 110113166.

[C4-dicarboxylic acid cycle, NAD - malic enzyme type (module M00171, complete in this genome)]
(1) Phosphoenolpyruvate <=> Oxaloacetate. Orthophosphate + Oxaloacetate <=> H2O + Phosphoenolpyruvate + CO2 (R00345, EC 4.1.1.31). Catalysed by phosphoenolpyruvate carboxylase: 110092220, 110094765.
(2) Oxaloacetate <=> L-Aspartate. L-Aspartate + 2-Oxoglutarate <=> Oxaloacetate + L-Glutamate (R00355, EC 2.6.1.1). Catalysed by aspartate aminotransferase, cytoplasmic: 110109088; aspartate aminotransferase, mitochondrial: 110096935.
(3) L-Aspartate <=> Oxaloacetate. Reaction R00355 (110109088, 110096935), as in step 2 of module M00171.
(4) Oxaloacetate <=> (S)-Malate. (S)-Malate + NAD+ <=> Oxaloacetate + NADH + H+ (R00342, EC 1.1.1.37). Catalysed by malate dehydrogenase: 110113907, 110115786; malate dehydrogenase: 110100737, 110110521, 110112496, 110115455.
(5) (S)-Malate <=> Pyruvate. (S)-Malate + NAD+ <=> Pyruvate + CO2 + NADH + H+ (R00214, EC 1.1.1.39). Catalysed by malate dehydrogenase (decarboxylating): 110104377, 110105405.
(6) Pyruvate <=> L-Alanine. L-Alanine + 2-Oxoglutarate <=> Pyruvate + L-Glutamate (R00258, EC 2.6.1.2). Catalysed by alanine transaminase: 110115258, 110115260; glutamate--glyoxylate aminotransferase: 110110983.
(7) L-Alanine <=> Pyruvate. Reaction R00258 (110115258, 110115260, 110110983), as in step 6 of module M00171.
(8) Pyruvate <=> Phosphoenolpyruvate. ATP + Pyruvate + Orthophosphate <=> AMP + Phosphoenolpyruvate + Diphosphate (R00206, EC 2.7.9.1). Catalysed by pyruvate, orthophosphate dikinase: 110103967.

[C4-dicarboxylic acid cycle, NADP - malic enzyme type (module M00172, complete in this genome)]
(1) Phosphoenolpyruvate <=> Oxaloacetate. Reaction R00345 (110092220, 110094765), as in step 1 of module M00171.
(2) Oxaloacetate <=> (S)-Malate. (S)-Malate + NADP+ <=> Oxaloacetate + NADPH + H+ (R00343, EC 1.1.1.82). Catalysed by malate dehydrogenase (NADP+): 110099942.
(3) (S)-Malate <=> Pyruvate + CO2. (S)-Malate + NADP+ <=> Pyruvate + CO2 + NADPH + H+ (R00216, EC 1.1.1.40). Catalysed by malate dehydrogenase (oxaloacetate-decarboxylating)(NADP+): 110095662, 110097854, 110105977.
(4) Pyruvate <=> Phosphoenolpyruvate. Reaction R00206 (110103967), as in step 8 of module M00171.

[Assimilatory nitrate reduction, nitrate => ammonia (module M00531, complete in this genome)]
(1) Nitrate <=> Nitrite. Nitrite + NAD+ + H2O <=> Nitrate + NADH + H+ (R00794, EC 1.7.1.1, 1.7.1.2). Catalysed by nitrate reductase (NAD(P)H): 110097032. Alternatively: Nitrite + NADP+ + H2O <=> Nitrate + NADPH + H+ (R00796, EC 1.7.1.2, 1.7.1.3). Catalysed by nitrate reductase (NAD(P)H): 110097032.
(2) Nitrite <=> Ammonia. Ammonia + 2 H2O + 6 Oxidized ferredoxin <=> Nitrite + 6 Reduced ferredoxin + 6 H+ (R00790, EC 1.7.7.1). Catalysed by ferredoxin-nitrite reductase: 110092533.

[Further reactions]
Acetyl-CoA <=> Malonyl-CoA. ATP + Acetyl-CoA + HCO3- <=> ADP + Orthophosphate + Malonyl-CoA (R00742, EC 6.4.1.2). Catalysed by acetyl-CoA carboxylase, biotin carboxylase subunit: 110105337; acetyl-CoA carboxylase carboxyl transferase subunit alpha: 110099815, 110102949; acetyl-CoA carboxylase carboxyl transferase subunit beta: accD (36482812); acetyl-CoA carboxylase biotin carboxyl carrier protein: 110096772; acetyl-CoA carboxylase / biotin carboxylase 1: 110092256.
3-Hydroxypropionyl-CoA <=> Propenoyl-CoA. 3-Hydroxypropionyl-CoA <=> Propenoyl-CoA + H2O (R03045, EC 4.2.1.17). Catalysed by enoyl-CoA hydratase: 110114887.
Succinate <=> Fumarate. Quinone + Succinate <=> Hydroquinone + Fumarate (R02164, EC 1.3.5.1). Catalysed by succinate dehydrogenase (ubiquinone) flavoprotein subunit: 110098030; succinate dehydrogenase (ubiquinone) iron-sulfur subunit: 110102371; succinate dehydrogenase (ubiquinone) cytochrome b560 subunit: 110106551; succinate dehydrogenase (ubiquinone) subunit 4: 110114944.
Fumarate <=> (S)-Malate. (S)-Malate <=> Fumarate + H2O (R01082, EC 4.2.1.2). Catalysed by fumarate hydratase, class II: 110102525.
Succinate semialdehyde <=> 4-Hydroxybutanoic acid. 4-Hydroxybutanoic acid + NADP+ <=> Succinate semialdehyde + H+ + NADPH (R09281, EC 1.1.1.-). Catalysed by glyoxylate/succinic semialdehyde reductase: 110097871.
Crotonoyl-CoA <=> (S)-3-Hydroxybutanoyl-CoA. (S)-3-Hydroxybutanoyl-CoA <=> Crotonoyl-CoA + H2O (R03026, EC 4.2.1.17). Catalysed by enoyl-CoA hydratase: 110114887.
Acetoacetyl-CoA <=> Acetyl-CoA. 2 Acetyl-CoA <=> CoA + Acetoacetyl-CoA (R00238, EC 2.3.1.9). Catalysed by acetyl-CoA C-acetyltransferase: 110096518.
2-Oxoglutarate <=> Isocitrate. Isocitrate + NADP+ <=> 2-Oxoglutarate + CO2 + NADPH + H+ (R00267, EC 1.1.1.42). Catalysed by isocitrate dehydrogenase: 110092234, 110100741, 110108482.
Isocitrate <=> cis-Aconitate. Isocitrate <=> cis-Aconitate + H2O (R01900, EC 4.2.1.3). Catalysed by aconitate hydratase: 110096828, 110098866, 110106038, 110116767.
cis-Aconitate <=> Citrate. Citrate <=> cis-Aconitate + H2O (R01325, EC 4.2.1.3). Catalysed by aconitate hydratase: 110096828, 110098866, 110106038, 110116767.
Citrate <=> Acetyl-CoA. ATP + Citrate + CoA <=> ADP + Orthophosphate + Acetyl-CoA + Oxaloacetate (R00352, EC 2.3.3.8). Catalysed by ATP citrate (pro-S)-lyase: 110093524, 110101282.
Oxaloacetate + Acetyl-CoA <=> Citrate. Citrate + CoA <=> Acetyl-CoA + H2O + Oxaloacetate (R00351, EC 2.3.3.1). Catalysed by citrate synthase: 110093083, 110097853.
Isocitrate <=> Oxalosuccinate. Isocitrate + NADP+ <=> Oxalosuccinate + NADPH + H+ (R01899, EC 1.1.1.42). Catalysed by isocitrate dehydrogenase: 110092234, 110100741, 110108482.
Oxalosuccinate <=> 2-Oxoglutarate. Oxalosuccinate <=> 2-Oxoglutarate + CO2 (R00268, EC 1.1.1.42). Catalysed by isocitrate dehydrogenase: 110092234, 110100741, 110108482.
2-Oxoglutarate <=> L-Glutamate. L-Glutamate + NADP+ + H2O <=> 2-Oxoglutarate + Ammonia + NADPH + H+ (R00248, EC 1.4.1.3, 1.4.1.4). Catalysed by glutamate dehydrogenase (NAD(P)+): 110096490, 110098719, 110101127, 110102549; glutamate dehydrogenase (NADP+): 110105901.
Glycine <=> L-Serine. 5,10-Methylenetetrahydrofolate + Glycine + H2O <=> Tetrahydrofolate + L-Serine (R00945, EC 2.1.2.1). Catalysed by glycine hydroxymethyltransferase: 110100608, 110105641, 110114476, 110114684, 110116639.
L-Serine <=> Hydroxypyruvate. L-Serine + Glyoxylate <=> Hydroxypyruvate + Glycine (R00588, EC 2.6.1.45). Catalysed by alanine-glyoxylate transaminase / serine-glyoxylate transaminase / serine-pyruvate transaminase: 110092540.
Hydroxypyruvate <=> D-Glycerate. D-Glycerate + NAD+ <=> Hydroxypyruvate + NADH + H+ (R01388, EC 1.1.1.29, 1.1.1.81). Catalysed by glycerate dehydrogenase: 110112846; glyoxylate/hydroxypyruvate reductase: 110112804.
2-Phospho-D-glycerate <=> Phosphoenolpyruvate. 2-Phospho-D-glycerate <=> Phosphoenolpyruvate + H2O (R00658, EC 4.2.1.11). Catalysed by enolase 1/2/3: 110097543, 110100584, 110106793, 110113386.
5-Carboxy-2-pentenoyl-CoA <=> (3S)-3-Hydroxyadipyl-CoA. 5-Carboxy-2-pentenoyl-CoA + H2O <=> (3S)-3-Hydroxyadipyl-CoA (R06942, EC 4.2.1.17). Catalysed by enoyl-CoA hydratase: 110114887.
(3S)-3-Hydroxyadipyl-CoA <=> 3-Oxoadipyl-CoA. (3S)-3-Hydroxyadipyl-CoA + NAD+ <=> 3-Oxoadipyl-CoA + NADH + H+ (R06941, EC 1.1.1.157). Catalysed by 3-hydroxybutyryl-CoA dehydrogenase: 110110976.
Acetate <=> Acetyl-CoA. ATP + Acetate + CoA <=> AMP + Diphosphate + Acetyl-CoA (R00235, EC 6.2.1.1). Catalysed by acetyl-CoA synthetase: 110096384; acetate/butyrate---CoA ligase: 110115861.
Formate + Tetrahydrofolate <=> 10-Formyltetrahydrofolate. Tetrahydrofolate + Formate + ATP <=> ADP + Orthophosphate + 10-Formyltetrahydrofolate (R00943, EC 6.3.4.3). Catalysed by formate--tetrahydrofolate ligase: 110110509.
5,10-Methylenetetrahydrofolate <=> 5-Methyltetrahydrofolate. 5-Methyltetrahydrofolate + NAD+ <=> 5,10-Methylenetetrahydrofolate + NADH + H+ (R07168, EC 1.5.1.54). Catalysed by methylenetetrahydrofolate reductase (NADH): 110101118.
(2R)-3-Sulfolactate <=> 3-Sulfopyruvate. (2R)-3-Sulfolactate + NAD+ <=> 3-Sulfopyruvate + NADH + H+ (R07136, EC 1.1.1.37). Catalysed by malate dehydrogenase: 110113907, 110115786; malate dehydrogenase: 110100737, 110110521, 110112496, 110115455.
L-Aspartate <=> 4-Phospho-L-aspartate. ATP + L-Aspartate <=> ADP + 4-Phospho-L-aspartate (R00480, EC 2.7.2.4). Catalysed by aspartate kinase: 110100116, 110109059; bifunctional aspartokinase / homoserine dehydrogenase 1: 110111250.
4-Phospho-L-aspartate <=> L-Aspartate 4-semialdehyde. L-Aspartate 4-semialdehyde + Orthophosphate + NADP+ <=> 4-Phospho-L-aspartate + NADPH + H+ (R02291, EC 1.2.1.11). Catalysed by aspartate-semialdehyde dehydrogenase: 110106358.
3-Oxopropanoate <=> Acetyl-CoA. 3-Oxopropanoate + CoA + NAD+ <=> Acetyl-CoA + CO2 + NADH + H+ (R00705, EC 1.2.1.18, 1.2.1.27). Catalysed by malonate-semialdehyde dehydrogenase (acetylating) / methylmalonate-semialdehyde dehydrogenase: 110113358.
3-Oxopropanoate <=> Acetyl-CoA. 3-Oxopropanoate + CoA + NADP+ <=> Acetyl-CoA + CO2 + NADPH + H+ (R00706, EC 1.2.1.18). Catalysed by malonate-semialdehyde dehydrogenase (acetylating) / methylmalonate-semialdehyde dehydrogenase: 110113358.
D-Fructose 6-phosphate <=> D-Fructose 1,6-bisphosphate. ATP + D-Fructose 6-phosphate <=> ADP + D-Fructose 1,6-bisphosphate (R00756, EC 2.7.1.11). Catalysed by 6-phosphofructokinase 1: 110093006, 110094022, 110103119, 110105822, 110111292, 110112967.
Oxaloacetate <=> Phosphoenolpyruvate. ATP + Oxaloacetate <=> ADP + Phosphoenolpyruvate + CO2 (R00341, EC 4.1.1.49). Catalysed by phosphoenolpyruvate carboxykinase (ATP): 110097004, 110113201.
Sulfate <=> Adenylyl sulfate. ATP + Sulfate <=> Diphosphate + Adenylyl sulfate (R00529, EC 2.7.7.4). Catalysed by 3'-phosphoadenosine 5'-phosphosulfate synthase: 110096471, 110097292, 110102620.
Adenylyl sulfate <=> 3'-Phosphoadenylyl sulfate. ATP + Adenylyl sulfate <=> ADP + 3'-Phosphoadenylyl sulfate (R00509, EC 2.7.1.25). Catalysed by adenylylsulfate kinase: 110093444, 110095727, 110097167, 110104850; 3'-phosphoadenosine 5'-phosphosulfate synthase: 110096471, 110097292, 110102620.
Sulfite <=> Hydrogen sulfide. Hydrogen sulfide + 6 Oxidized ferredoxin + 3 H2O <=> Sulfite + 6 Reduced ferredoxin + 6 H+ (R00859, EC 1.8.7.1). Catalysed by sulfite reductase (ferredoxin): 110100441, 110111012.
Acetaldehyde <=> Acetate. Acetaldehyde + NAD+ + H2O <=> Acetate + NADH + H+ (R00710, EC 1.2.1.3). Catalysed by aldehyde dehydrogenase (NAD+): 110093212, 110095358, 110104263, 110108951, 110108968, 110114830; aldehyde dehydrogenase family 7 member A1: 110096635.
Glycolate <=> Glyoxylate. Glycolate + NADP+ <=> Glyoxylate + NADPH + H+ (R00465, EC 1.1.1.79). Catalysed by glyoxylate/hydroxypyruvate reductase: 110112804; glyoxylate/succinic semialdehyde reductase: 110097871.
Glycolate <=> Glyoxylate. Glycolate + Oxygen <=> Glyoxylate + Hydrogen peroxide (R00475, EC 1.1.3.15). Catalysed by (S)-2-hydroxy-acid oxidase: 110097286, 110103383, 110108141, 110116446.
Glycolate <=> Glyoxylate. Glycolate + NAD+ <=> Glyoxylate + NADH + H+ (R00717, EC 1.1.1.29). Catalysed by glycerate dehydrogenase: 110112846.
3-Hydroxypropanoate <=> 3-Oxopropanoate. 3-Hydroxypropanoate + NAD+ <=> 3-Oxopropanoate + NADH + H+ (R01608, EC 1.1.1.59). Catalysed by 3-hydroxyisobutyrate/3-hydroxypropionate dehydrogenase: 110111413.
Succinate <=> Succinyl-CoA. ITP + Succinate + CoA <=> IDP + Orthophosphate + Succinyl-CoA (R00727, EC 6.2.1.4). Catalysed by succinyl-CoA synthetase alpha subunit: 110105223; succinyl-CoA synthetase beta subunit: 110095290.
Fumarate + Acetoacetate <=> 4-Fumarylacetoacetate. Acetoacetate + Fumarate <=> 4-Fumarylacetoacetate + H2O (R01364, EC 3.7.1.2). Catalysed by fumarylacetoacetase: 110103250.
(S)-Malate <=> Glyoxylate. (S)-Malate + CoA <=> Acetyl-CoA + H2O + Glyoxylate (R00472, EC 2.3.3.9). Catalysed by malate synthase: 110110216.
Pyruvate <=> Phosphoenolpyruvate. ATP + Pyruvate <=> ADP + Phosphoenolpyruvate (R00200, EC 2.7.1.40). Catalysed by pyruvate kinase: 110092321, 110094639, 110095575, 110096390, 110098230, 110110029, 110110096, 110112059, 110113497, 110113902, 110115777, 110115975.
Pyruvate <=> Acetyl-CoA. Pyruvate + CoA + NAD+ <=> Acetyl-CoA + CO2 + NADH + H+ (R00209, EC 1.2.1.104). Catalysed by pyruvate dehydrogenase E1 component subunit alpha: 110108967, 110113349; pyruvate dehydrogenase E1 component subunit beta: 110097501, 110103462, 110103488, 110105959; dihydrolipoyl dehydrogenase: 110095512, 110102387, 110102690; pyruvate dehydrogenase E2 component (dihydrolipoyllysine-residue acetyltransferase): 110092924, 110099718, 110104262, 110112368.
(S)-3-Hydroxybutanoyl-CoA <=> Acetoacetyl-CoA. (S)-3-Hydroxybutanoyl-CoA + NADP+ <=> Acetoacetyl-CoA + NADPH + H+ (R01976, EC 1.1.1.157). Catalysed by 3-hydroxybutyryl-CoA dehydrogenase: 110110976.
L-Glutamate <=> L-Glutamine. 2 L-Glutamate + 2 Oxidized ferredoxin <=> L-Glutamine + 2-Oxoglutarate + 2 Reduced ferredoxin + 2 H+ (R00021, EC 1.4.7.1). Catalysed by glutamate synthase (ferredoxin): 110101016.
L-Glutamate <=> L-Glutamine. 2 L-Glutamate + NAD+ <=> L-Glutamine + 2-Oxoglutarate + NADH + H+ (R00093, EC 1.4.1.14). Catalysed by glutamate synthase (NADH): 110110468.
L-Glutamate <=> 2-Oxoglutarate. L-Glutamate + NAD+ + H2O <=> 2-Oxoglutarate + Ammonia + NADH + H+ (R00243, EC 1.4.1.3). Catalysed by glutamate dehydrogenase (NAD(P)+): 110096490, 110098719, 110101127, 110102549.
2-Oxoglutarate <=> Succinyl-CoA. 2-Oxoglutarate + CoA + NAD+ <=> Succinyl-CoA + CO2 + NADH + H+ (R08549, EC 1.2.1.105). Catalysed by 2-oxoglutarate dehydrogenase E1 component: 110091829; dihydrolipoyl dehydrogenase: 110095512, 110102387, 110102690; 2-oxoglutarate dehydrogenase E2 component (dihydrolipoamide succinyltransferase): 110092156.
